Path2Models BMID000000140858: Terpenoid backbone biosynthesis
Organism: Schizosaccharomyces pombe (strain 972 / ATCC 24843)
16 reactions and 16 genes.
The model assigns no subsystems; reactions are grouped by the KEGG pathway of their KEGG reaction, so a group may be only a fragment of its pathway. Arrows are two-way because the pipeline did not curate directions.

1. acetyl-CoA:acetoacetyl-CoA C-acetyltransferase (thioester-hydrolysing, carboxymethyl-forming), EC 2.3.3.10, 4.1.3.5
   H(+) + CoA + (3S)-3-hydroxy-3-methylglutaryl-CoA(5-) <=> acetoacetyl-CoA(4-) + H2O + acetyl-CoA(4-)  (intracellular)
   Genes: hcs1

2. Acetyl-CoA:acetyl-CoA C-acetyltransferase, EC 2.3.1.16, 2.3.1.9
   CoA + acetoacetyl-CoA(4-) <=> 2 acetyl-CoA(4-)  (intracellular)
   Genes: erg10

3. (R)-Mevalonate:NADP+ oxidoreductase (CoA acylating), EC 1.1.1.34
   2 H(+) + (3S)-3-hydroxy-3-methylglutaryl-CoA(5-) + 2 NADPH <=> CoA + (R)-mevalonate + 2 NADP(+)  (intracellular)
   Genes: hmg1

4. ATP:(R)-mevalonate 5-phosphotransferase, EC 2.7.1.36
   H(+) + (R)-5-phosphonatomevalonate(3-) + ADP <=> ATP + (R)-mevalonate  (intracellular)
   Genes: erg12

5. (R)-Mevalonate:NAD+ oxidoreductase (CoA-acetylating), EC 1.1.1.88
   2 H(+) + 2 NADH(2-) + (3S)-3-hydroxy-3-methylglutaryl-CoA(5-) <=> CoA + (R)-mevalonate + 2 NAD(+)  (intracellular)
   Genes: hmg1

6. Isopentenyl-diphosphate delta3-delta2-isomerase, EC 5.3.3.2
   Dimethylallyl diphosphate <=> Isopentenyl diphosphate  (intracellular)
   Genes: idi1

7. ATP:(R)-5-diphosphomevalonate carboxy-lyase (adding ATP; isopentenyl-diphosphate-forming), EC 4.1.1.33
   H(+) + CO(2) + ADP + Isopentenyl diphosphate + phosphate <=> ATP + (R)-Mevalonate-5-diphosphate  (intracellular)
   Genes: mvd1

8. ATP:(R)-5-phosphomevalonate phosphotransferase, EC 2.7.4.2
   (R)-Mevalonate-5-diphosphate + ADP <=> H(+) + ATP + (R)-5-phosphonatomevalonate(3-)  (intracellular)
   Genes: erg8

9. GPPSYN-RXN, EC 2.5.1.1, 2.5.1.10, 2.5.1.29
   Dimethylallyl diphosphate + Isopentenyl diphosphate <=> Geranyl diphosphate + diphosphate(3-)  (intracellular)
   Genes: fps1 or spo9

10. Geranyl-diphosphate:isopentenyl-diphosphate geranyltrans-transferase, EC 2.5.1.1, 2.5.1.10, 2.5.1.29
   Geranyl diphosphate + Isopentenyl diphosphate <=> diphosphate(3-) + Farnesyl diphosphate  (intracellular)
   Genes: fps1 or spo9

11. (2E,6E)-farnesyl-diphosphate:isopentenyl-diphosphate cistransferase (adding 10-55 isopentenyl units), EC 2.5.1.87
   Farnesyl diphosphate + Isopentenyl diphosphate <=> diphosphate(3-) + Dehydrodolichol diphosphate  (intracellular)
   Genes: rer2

12. (2E,6E)-farnesyl-diphosphate:isopentenyl-diphosphate farnesyltranstransferase (adding 3 isopentenyl units), EC 2.5.1.83
   Farnesyl diphosphate + 3 Isopentenyl diphosphate <=> all-trans-Hexaprenyl diphosphate + 3 diphosphate(3-)  (intracellular)
   Genes: dps1

13. geranylgeranyl-diphosphate:isopentenyl-diphosphate transferase (adding 2 isopentenyl units), EC 2.5.1.82
   Geranylgeranyl diphosphate + 2 Isopentenyl diphosphate <=> all-trans-Hexaprenyl diphosphate + 2 diphosphate(3-)  (intracellular)
   Genes: dps1

14. farnesyl-diphosphate:protein-cysteine farnesyltransferase, EC 2.5.1.58
   Farnesyl diphosphate + Protein-cysteine <=> diphosphate(3-) + S-Farnesyl protein  (intracellular)
   Genes: cpp1 or cwp1

15. CAAX protease, EC 3.4.22.-, 3.4.24.84
   H2O + S-Farnesyl protein <=> a peptide + Protein C-terminal S-farnesyl-L-cysteine  (intracellular)
   Genes: rce1 or ste24

16. S-Adenosyl-L-methionine:protein-C-terminal-S-farnesyl-L-cysteine O-methyltransferase, EC 2.1.1.100
   S-adenosyl-L-homocysteine + Protein C-terminal S-farnesyl-L-cysteine methyl ester <=> S-adenosyl-L-methionine + Protein C-terminal S-farnesyl-L-cysteine  (intracellular)
   Genes: mam4

Genes: erg10, hcs1, erg12, hmg1, idi1, mvd1, erg8, fps1, spo9, rer2, dps1, cpp1, cwp1, rce1, ste24, mam4